CP032419 (sDiegoMart/coralme): Vitamins and Cofactor Biosynthesis
Organism: an organism or community that the file does not name
3 reactions and 4 genes.
The model file names no subsystems; reactions are grouped by the subsystem or pathway that their identifiers have in BiGG, VMH, KEGG or MetaCyc, so a group may be only a fragment of its pathway.

1. Phosphopantothenate-cysteine ligase, EC 6.3.2.5, 4.1.1.36
   L-Cysteine + CTP + D-4'-Phosphopantothenate → Phosphate + H+ + N-((R)-4-Phosphopantothenoyl)-L-cysteine + CDP  (cytosol)
   Genes: G_PA14_70240 [D3880_21755]

2. Cob(II)yrinic acid a,c-diamide reductase, EC 1.13.11.79
   Nicotinamide adenine dinucleotide - reduced + 2 Cob(II)yrinate a,c diamide → H+ + Nicotinamide adenine dinucleotide + 2 Cob(I)yrinate a,c diamide  (cytosol)
   Genes: G_PA14_47750 [D3880_15620]

3. Adenosylcobinamide-phosphate synthase, EC 6.3.1.10
   ATP + 1-Aminopropan-2-ol + Adenosylcobyric acid → ADP + Phosphate + H+ + Adenosyl cobinamide  (cytosol)
   Genes: G_PA14_47720 [D3880_15610] and G_PA14_47730 [D3880_15615]

Genes: G_PA14_70240, G_PA14_47750, G_PA14_47720, G_PA14_47730